One subsystem of TBhypo2152Balanced (celawson87/reverseEcology), a genome-scale metabolic model of an organism or community that the file does not name: 4 reactions and 4 genes.

reaction | equation | compartment | EC | gene rule | PMID
LL-2,6-Diaminoheptanedioate 2-epimerase | LL-2,6-Diaminopimelate <=> meso-2,6-Diaminopimelate | cytoplasm | 5.1.1.7 | kb|g.234891.CDS.697 | -
meso-2,6-Diaminoheptanedioate carboxy-lyase | H+ + meso-2,6-Diaminopimelate => CO2 + L-Lysine | cytoplasm | 4.1.1.20 | kb|g.234891.CDS.766 | -
Succinyl-CoA:2,3,4,5-tetrahydropyridine-2,6-dicarboxylate | H2O + Succinyl-CoA + tetrahydrodipicolinate => CoA + N-Succinyl-L-2-amino-6-oxopimelate | cytoplasm | 2.3.1.117 | kb|g.234891.CDS.220 | -
N-Succinyl-L-2,6-diaminoheptanedioate:2-ocoglytarate | 2-Oxoglutarate + N-Succinyl-L-2,6-diaminopimelate <=> L-Glutamate + N-Succinyl-L-2-amino-6-oxopimelate | cytoplasm | 2.6.1.17 | kb|g.234891.CDS.750 | -

Subsystem: Lysine Biosynthesis DAP Pathway